Galactose metabolism in Gardnerella pickettii JCP7659
Subsystem of 1261059.4 (emmamglass/bacterialvaginosis_interactions), a genome-scale metabolic model of Gardnerella pickettii JCP7659. It holds 5 reactions and 7 genes.
The model file names no subsystems; reactions are grouped by the subsystem or pathway that their identifiers have in BiGG, VMH, KEGG or MetaCyc, so a group may be only a fragment of its pathway.
Identifiers like con:TQ29_09885 are KEGG genes, often of other species, which seem to stand in for this genome's matching genes.

1. 4-epimerase (rxn38829_c), EC 5.1.3.2
   UDP-glucose <-> UDP-galactose  (cytosol)
   Genes: con:TQ29_09885 or gva:HMPREF0424_1119

2. UDPglucose:alpha-D-galactose-1-phosphate uridylyltransferase (rxn00701_c), EC 2.7.7.12
   D-Galactose 1-phosphate + UDP-glucose <-> UDP-galactose + Glucose-1-phosphate  (cytosol)
   Genes: gvg:HMPREF0421_21097

3. UDP-D-galactopyranose furanomutase (rxn00358_c), EC 5.4.99.9
   UDP-galactose <-> UDP-D-galacto-1,4-furanose  (cytosol)
   Genes: clz:BIU88_00895 or gvg:HMPREF0421_20414

4. Sucrose Alpha-Glucohydrolase (rxn33488_c), EC 3.2.1.10, 3.2.1.20, 3.2.1.26
   Sucrose + H2O <-> D-Fructose + ALPHA-D-GLUCOSE  (cytosol)
   Genes: gvh:HMPREF9231_0082

5. Lactose galactohydrolase (rxn35560_c), EC 3.2.1.108
   beta-Lactose + H2O <-> beta D-Galactose + ALPHA-D-GLUCOSE  (cytosol)
   Genes: lrs:PX52LOC_03356